Murein Recycling in an organism or community that the file does not name
Subsystem of SRR9275250.asm1 (Gibbons-Lab/2021_microbiome_course_data), a genome-scale metabolic model of an organism or community that the file does not name. It holds 22 reactions and 10 genes.
The model file names no subsystems; reactions are grouped by the subsystem or pathway that their identifiers have in BiGG, VMH, KEGG or MetaCyc, so a group may be only a fragment of its pathway.

1. D-alanine-D-alanine dipeptidase (ALAALAD), EC 3.4.13.22
   D-Alanyl-D-alanine + H2O => 2 D-Alanine  (cytosol)
   Genes: k141_18_28

2. L-alanyl-gamma-L-glutamate peptidase (LALGP), EC 3.4.13.18
   L-alanine-L-glutamate + H2O => L-Alanine + L-Glutamate  (cytosol)

3. Murein D,D-endopeptidase (murein3px4p) (periplasm) (MDDEP2pp)
   H2O + Two disacharide linked murein units, tripeptide crosslinked tetrapeptide (A2pm->D-ala) (middle of chain) => Two linked disacharide tetrapeptide and tripeptide murein units (uncrosslinked, middle of chain)  (periplasm)

4. Murein lytic transglycosylase (murein4p3p) (periplasm) (MLTGY2pp)
   Two linked disacharide tetrapeptide and tripeptide murein units (uncrosslinked, middle of chain) => N-Acetyl-D-glucosamine(anhydrous)N-Acetylmuramyl-tripeptide + N-Acetyl-D-glucosamine(anhydrous)N-Acetylmuramyl-tetrapeptide  (periplasm)

5. N-Acetyl-D-glucosamine(anhydrous)N-Acetylmuramyl-tripeptide amidase (periplasm) (AGM3PApp)
   N-Acetyl-D-glucosamine(anhydrous)N-Acetylmuramyl-tripeptide + H2O => L-alanine-D-glutamate-meso-2,6-diaminoheptanedioate + N-Acetyl-D-glucosamine(anhydrous)N-Acetylmuramic acid  (periplasm)

6. Tripeptide (LalaDgluMdap) transport via ABC system (periplasm) (3PEPTabcpp)
   L-alanine-D-glutamate-meso-2,6-diaminoheptanedioate [periplasm] + ATP [cytosol] + H2O [cytosol] => L-alanine-D-glutamate-meso-2,6-diaminoheptanedioate [cytosol] + ADP [cytosol] + H+ [cytosol] + Phosphate [cytosol]
   Genes: k141_30_98 or (k141_28_5 and k141_30_98) or (k141_30_57 and k141_30_98) or (k141_30_59 and k141_30_96) or (k141_28_2 and k141_28_5 and k141_30_98)

7. UDP-N-acetylmuramate:L-alanyl-gamma-D-glutamyl-meso-diaminopimelate ligase (UM3PL)
   L-alanine-D-glutamate-meso-2,6-diaminoheptanedioate + ATP + UDP-N-acetylmuramate => ADP + H+ + Phosphate + UDP-N-acetylmuramoyl-L-alanyl-D-gamma-glutamyl-meso-2,6-diaminopimelate  (cytosol)
   Genes: k141_30_45

8. GlcNAc-anhMurNAc transport in via proton symport (periplasm) (AGMt2pp)
   N-Acetyl-D-glucosamine(anhydrous)N-Acetylmuramic acid [periplasm] + H+ [periplasm] => N-Acetyl-D-glucosamine(anhydrous)N-Acetylmuramic acid [cytosol] + H+ [cytosol]

9. N-Acetyl-D-glucosamine(anhydrous)N-Acetylmuramyl beta -1,4-N-acetylglucosaminidase (AGMH)
   N-Acetyl-D-glucosamine(anhydrous)N-Acetylmuramic acid + H2O => N-Acetyl-D-glucosamine + 1,6-anhydrous-N-Acetylmuramate  (cytosol)
   Genes: k141_30_182

10. N-acetylglucosamine kinase (ACGAMK), EC 2.7.1.59
   N-Acetyl-D-glucosamine + ATP => N-Acetyl-D-glucosamine 6-phosphate + ADP + H+  (cytosol)
   Genes: k141_28_67

11. 1,6-anhydrous-N-Acetylmuramate kinase (ANHMK)
   1,6-anhydrous-N-Acetylmuramate + ATP + H2O => N-acetylmuramate 6-phosphate + ADP + H+  (cytosol)

12. GlcNAc-anhMurNAc tripeptide transport in via proton symport (periplasm) (AGM3Pt2pp)
   N-Acetyl-D-glucosamine(anhydrous)N-Acetylmuramyl-tripeptide [periplasm] + H+ [periplasm] => N-Acetyl-D-glucosamine(anhydrous)N-Acetylmuramyl-tripeptide [cytosol] + H+ [cytosol]

13. N-Acetyl-D-glucosamine(anhydrous)N-Acetylmuramyl-tripeptide beta -1,4-N-acetylglucosaminidase (AGM3PH)
   N-Acetyl-D-glucosamine(anhydrous)N-Acetylmuramyl-tripeptide + H2O => N-Acetyl-D-glucosamine + 1,6-anhydrous-N-Acetylmuramyl-tripeptide  (cytosol)
   Genes: k141_30_182

14. Anhydrous-N-Acetylmuramyl-tripeptide amidase (AM3PA)
   1,6-anhydrous-N-Acetylmuramyl-tripeptide + H2O => L-alanine-D-glutamate-meso-2,6-diaminoheptanedioate + 1,6-anhydrous-N-Acetylmuramate  (cytosol)

15. N-Acetyl-D-glucosamine(anhydrous)N-Acetylmuramyl-tetrapeptide amidase (periplasm) (AGM4PApp)
   N-Acetyl-D-glucosamine(anhydrous)N-Acetylmuramyl-tetrapeptide + H2O => L-alanine-D-glutamate-meso-2,6-diaminoheptanedioate-D-alanine + N-Acetyl-D-glucosamine(anhydrous)N-Acetylmuramic acid  (periplasm)

16. Tetrapeptide (LalaDgluMdapDala) transport via ABC system (periplasm) (4PEPTabcpp)
   L-alanine-D-glutamate-meso-2,6-diaminoheptanedioate-D-alanine [periplasm] + ATP [cytosol] + H2O [cytosol] => L-alanine-D-glutamate-meso-2,6-diaminoheptanedioate-D-alanine [cytosol] + ADP [cytosol] + H+ [cytosol] + Phosphate [cytosol]
   Genes: k141_30_98 or (k141_28_5 and k141_30_98) or (k141_30_57 and k141_30_98) or (k141_30_59 and k141_30_96) or (k141_28_2 and k141_28_5 and k141_30_98)

17. UDP-N-acetylmuramate:L-alanyl-gamma-D-glutamyl-meso-diaminopimelate-D-alanine ligase (UM4PL)
   L-alanine-D-glutamate-meso-2,6-diaminoheptanedioate-D-alanine + ATP + UDP-N-acetylmuramate => ADP + H+ + Phosphate + UDP-N-acetylmuramoyl-L-alanyl-D-gamma-glutamyl-meso-2,6-diaminopimelate-D-alanine  (cytosol)
   Genes: k141_30_45

18. UDP-N-acetylmuramoyl-L-alanyl-D-gamma-glutamyl-meso-2,6-diaminopimelate-D-alanine L,D-carboxypeptidase (UM4PCP)
   H2O + UDP-N-acetylmuramoyl-L-alanyl-D-gamma-glutamyl-meso-2,6-diaminopimelate-D-alanine => D-Alanine + UDP-N-acetylmuramoyl-L-alanyl-D-gamma-glutamyl-meso-2,6-diaminopimelate  (cytosol)

19. GlcNAc-anhMurNAc tetrapeptide transport in via proton symport (periplasm) (AGM4Pt2pp)
   N-Acetyl-D-glucosamine(anhydrous)N-Acetylmuramyl-tetrapeptide [periplasm] + H+ [periplasm] => N-Acetyl-D-glucosamine(anhydrous)N-Acetylmuramyl-tetrapeptide [cytosol] + H+ [cytosol]

20. N-Acetyl-D-glucosamine(anhydrous)N-Acetylmuramyl-tetrapeptide beta -1,4-N-acetylglucosaminidase (AGM4PH)
   N-Acetyl-D-glucosamine(anhydrous)N-Acetylmuramyl-tetrapeptide + H2O => N-Acetyl-D-glucosamine + 1,6-anhydrous-N-Acetylmuramyl-tetrapeptide  (cytosol)
   Genes: k141_30_182

21. Anhydrous-N-Acetylmuramyl-tetrapeptide amidase (AM4PA)
   1,6-anhydrous-N-Acetylmuramyl-tetrapeptide + H2O => L-alanine-D-glutamate-meso-2,6-diaminoheptanedioate-D-alanine + 1,6-anhydrous-N-Acetylmuramate  (cytosol)

22. Murein L,D-endopeptidase (murein5px3p) (periplasm) (MLDEP2pp)
   H2O + Two disacharide linked murein units, pentapeptide corsslinked tripeptide (A2pm->A2pm) (middle of chain) => Two linked disacharide pentapeptide and tripeptide murein units (uncrosslinked, middle of chain)  (periplasm)